One subsystem of Salmonella_SEED_model (hariszaf/Salmonella-infantis-GEM), a genome-scale metabolic model of an organism or community that the file does not name: 8 reactions and 6 genes.
The model file names no subsystems; reactions are grouped by the subsystem or pathway that their identifiers have in BiGG, VMH, KEGG or MetaCyc, so a group may be only a fragment of its pathway.

- D-Ribulose5-phosphate → Formate + H+ + 3-4-dihydroxy-2-butanone4-phosphate in the cytosol_0. D ribulose 5 phosphate formate lyase L 3 4 dihydroxybutan 2 one 4 phosphate forming (EC 4.1.99.12), encoded by fig|6666666.963724.peg.841 and fig|6666666.963724.peg.4332.
- 4--1-D-Ribitylamino-5-aminouracil + 3-4-dihydroxy-2-butanone4-phosphate ⇌ 2 H2O + Phosphate + H+ + 6-7-Dimethyl-8--1-D-ribityllumazine in the cytosol_0. 5 amino 6 D ribitylaminouracil butanedionetransferase (EC 2.5.1.78), encoded by fig|6666666.963724.peg.3918.
- H+ + 2 6-7-Dimethyl-8--1-D-ribityllumazine → Riboflavin + 4--1-D-Ribitylamino-5-aminouracil in the cytosol_0. 6 7 Dimethyl 8 1 D ribityllumazine 6 7 dimethyl 8 1 D ribityllumazine 2 3 butanediyltransferase (EC 2.5.1.9), encoded by fig|6666666.963724.peg.1740.
- ATP + Riboflavin ⇌ ADP + FMN + H+ in the cytosol_0. ATP:riboflavin 5'-phosphotransferase (EC 2.7.1.26), encoded by fig|6666666.963724.peg.3596 and fig|6666666.963724.peg.3596.
- ATP + FMN → PPi + FAD in the cytosol_0. ATP:FMN adenylyltransferase (EC 2.7.7.2), encoded by fig|6666666.963724.peg.3596 and fig|6666666.963724.peg.3596.
- 3 H2O + GTP → PPi + Formate + 3 H+ + 2,5-Diamino-6-(5'-phosphoribosylamino)-4-pyrimidineone in the cytosol_0. GTP 7 8 8 9 dihydrolase diphosphate forming (EC 3.5.4.25), encoded by fig|6666666.963724.peg.4332.
- H2O + H+ + 2,5-Diamino-6-(5'-phosphoribosylamino)-4-pyrimidineone → NH3 + 5-Amino-6--5-phosphoribosylaminouracil in the cytosol_0. 2 5 Diamino 6 hydroxy 4 5 phosphoribosylamino pyrimidine 2 aminohydrolase (EC 3.5.4.26), encoded by fig|6666666.963724.peg.3917 and fig|6666666.963724.peg.3917.
- NADP + 5-Amino-6--5-phosphoribitylaminouracil ⇌ NADPH + H+ + 5-Amino-6--5-phosphoribosylaminouracil in the cytosol_0. 5-amino-6-(5-phosphoribitylamino)uracil:NADP+ 1'-oxidoreductase (EC 1.1.1.193), encoded by fig|6666666.963724.peg.3917 or fig|6666666.963724.peg.3917.

Subsystem: Riboflavin metabolism